One subsystem of Path2Models BMID000000142402, a genome-scale metabolic model of Pseudomonas putida (strain BIRD-1): 3 reactions and 12 genes.
The model assigns no subsystems; reactions are grouped by the KEGG pathway of their KEGG reaction, so a group may be only a fragment of its pathway. Arrows are two-way because the pipeline did not curate directions.

reaction | equation | compartment | EC | gene rule | PMID
(3S)-3-hydroxyacyl-CoA hydro-lyase | H2O + 2,3-didehydroadipoyl-CoA ⇌ 3-hydroxyadipyl-CoA | intracellular | 4.2.1.17 | PPUBIRD1_1790 or PPUBIRD1_2488 or PPUBIRD1_3434 or PPUBIRD1_3766 or PPUBIRD1_3518 | -
(S)-3-hydroxyacyl-CoA:NAD+ oxidoreductase | H(+) + NADH(2-) + 3-oxoadipyl-CoA(5-) ⇌ 3-hydroxyadipyl-CoA + NAD(+) | intracellular | 1.1.1.157, 1.1.1.35 | PPUBIRD1_0331 or PPUBIRD1_2007 or PPUBIRD1_2451 or PPUBIRD1_2490 or PPUBIRD1_3518 | -
6-oxohexanoate:NADP oxidoreductase | H2O + NADP(+) + 6-oxohexanoate ⇌ 2 H(+) + adipate(2-) + NADPH | intracellular | 1.2.1.4, 1.2.1.63 | PPUBIRD1_1292 or PPUBIRD1_2190 or PPUBIRD1_3095 | -

Subsystem: Caprolactam degradation